Glycerophospholipid metabolism - Aggregatibacter actinomycetemcomitans NUM4039
KEGG pathway aacn00564
Organism: Aggregatibacter actinomycetemcomitans NUM4039 (Prokaryotes > Bacteria > other Gammaproteobacteria > Aggregatibacter)
Derived from the reference map by orthology, which does not show that the pathway is active here.
Class: Metabolism > Lipid metabolism

[Phosphatidylethanolamine (PE) biosynthesis, PA => PS => PE (module M00093, complete in this genome)]
(1) Phosphatidate => CDP-diacylglycerol. CTP + Phosphatidate <=> Diphosphate + CDP-diacylglycerol (R01799, EC 2.7.7.41). Catalysed by phosphatidate cytidylyltransferase: AANUM_0638, AANUM_0650.
(2) CDP-diacylglycerol => Phosphatidylserine. CDP-diacylglycerol + L-Serine <=> CMP + Phosphatidylserine (R01800, EC 2.7.8.8). Catalysed by CDP-diacylglycerol---serine O-phosphatidyltransferase: AANUM_0603.
(3) Phosphatidylserine => Phosphatidylethanolamine. Phosphatidylserine <=> Phosphatidylethanolamine + CO2 (R02055, EC 4.1.1.65). Catalysed by phosphatidylserine decarboxylase: psd (AANUM_0328).

[Further reactions]
* 1,2-Diacyl-sn-glycerol => Phosphatidate. ATP + 1,2-Diacyl-sn-glycerol <=> ADP + Phosphatidate (R02240, EC 2.7.1.107). Catalysed by diacylglycerol kinase (ATP): AANUM_0788.
* sn-Glycero-3-phosphocholine => sn-Glycerol 3-phosphate + Choline. sn-Glycero-3-phosphocholine + H2O <=> Choline + sn-Glycerol 3-phosphate (R01030, EC 3.1.4.46). Catalysed by glycerophosphoryl diester phosphodiesterase: AANUM_0585.
* sn-Glycerol 3-phosphate <=> Glycerone phosphate. sn-Glycerol 3-phosphate + NAD+ <=> Glycerone phosphate + NADH + H+ (R00842, EC 1.1.1.94). Catalysed by glycerol-3-phosphate dehydrogenase (NAD(P)+): AANUM_0374.
* 1-Acyl-sn-glycerol 3-phosphate => Phosphatidate. Phosphatidate + CoA <=> 1-Acyl-sn-glycerol 3-phosphate + Acyl-CoA (R02241, EC 2.3.1.51). Catalysed by 1-acyl-sn-glycerol-3-phosphate acyltransferase: AANUM_2340.
* sn-Glycerol 3-phosphate <=> Glycerone phosphate. sn-Glycerol 3-phosphate + NADP+ <=> Glycerone phosphate + NADPH + H+ (R00844, EC 1.1.1.94). Catalysed by glycerol-3-phosphate dehydrogenase (NAD(P)+): AANUM_0374.
* sn-Glycerol 3-phosphate <=> Glycerone phosphate. sn-Glycerol 3-phosphate + FAD <=> Glycerone phosphate + FADH2 (R00848, EC 1.1.5.3). Catalysed by glycerol-3-phosphate dehydrogenase: AANUM_1435.
* sn-Glycerol 3-phosphate => 1-Acyl-sn-glycerol 3-phosphate. sn-Glycerol 3-phosphate + Acyl-CoA <=> 1-Acyl-sn-glycerol 3-phosphate + CoA (R00851, EC 2.3.1.15). Catalysed by glycerol-3-phosphate O-acyltransferase: AANUM_0592.
* sn-Glycerol 3-phosphate => 1-Acyl-sn-glycerol 3-phosphate. Acyl phosphate + sn-Glycerol 3-phosphate <=> 1-Acyl-sn-glycerol 3-phosphate + Orthophosphate (R12241, EC 2.3.1.275). Catalysed by acyl phosphate:glycerol-3-phosphate acyltransferase: AANUM_0048.
* sn-Glycero-3-phosphoethanolamine => Ethanolamine + sn-Glycerol 3-phosphate. sn-Glycero-3-phosphoethanolamine + H2O <=> Ethanolamine + sn-Glycerol 3-phosphate (R01470, EC 3.1.4.46). Catalysed by glycerophosphoryl diester phosphodiesterase: AANUM_0585.
* 2-Acyl-sn-glycero-3-phosphoethanolamine => Phosphatidylethanolamine. Acyl-[acyl-carrier protein] + 2-Acyl-sn-glycero-3-phosphoethanolamine <=> Acyl-carrier protein + Phosphatidylethanolamine (R04864, EC 2.3.1.40). Catalysed by acyl-[acyl-carrier-protein]-phospholipid O-acyltransferase / long-chain-fatty-acid--[acyl-carrier-protein] ligase: AANUM_1756.
* CDP-diacylglycerol => Phosphatidylglycerophosphate. CDP-diacylglycerol + sn-Glycerol 3-phosphate <=> CMP + Phosphatidylglycerophosphate (R01801, EC 2.7.8.5). Catalysed by CDP-diacylglycerol---glycerol-3-phosphate 3-phosphatidyltransferase: pgsA (AANUM_2255).
* Phosphatidylglycerophosphate => Phosphatidylglycerol. Phosphatidylglycerophosphate + H2O <=> Phosphatidylglycerol + Orthophosphate (R02029, EC 3.1.3.27). Catalysed by phosphatidylglycerophosphatase A: AANUM_1622; phosphatidylglycerophosphatase B: AANUM_2109.
* Phosphatidylglycerol => Cardiolipin. 2 Phosphatidylglycerol <=> Cardiolipin + Glycerol (R07390, EC 2.7.8.-). Catalysed by cardiolipin synthase A/B: AANUM_1593.

[Other genes on the map]
* AANUM_0610: hydrolase, alpha/beta domain protein [K01048; EC 3.1.1.5]

[Modules complete in this genome]
* Phosphatidylethanolamine (PE) biosynthesis, PA => PS => PE (M00093)
